Starch and sucrose metabolism in Lactobacillus sp. HMSC077C11
Subsystem of Lactobacillus sp. HMSC077C11 (Tjmoutinho/Lactobacillus), a genome-scale metabolic model of Lactobacillus sp. HMSC077C11. It holds 12 reactions and 14 genes.
The model file names no subsystems; reactions are grouped by the subsystem or pathway that their identifiers have in BiGG, VMH, KEGG or MetaCyc, so a group may be only a fragment of its pathway.

1. ATP:alpha-D-glucose-1-phosphate adenylyltransferase (rxn00695_c), EC 2.7.7.27
   ATP + Glucose-1-phosphate <=> PPi + ADPglucose  (cytosol)
   Genes: 1715170_._3_._peg_._1949 and 1715170_._3_._peg_._1950

2. alpha,alpha-Trehalose:orthophosphate beta-D-glucosyltransferase (rxn01966_c), EC 2.4.1.64
   Phosphate + TRHL <=> D-Glucose + beta-D-Glucose 1-phosphate  (cytosol)
   Genes: 1715170_._3_._peg_._2173

3. Maltose:phosphate 1-beta-D-glucosyltransferase (rxn01132_c), EC 2.4.1.8
   Phosphate + Maltose <=> D-Glucose + beta-D-Glucose 1-phosphate  (cytosol)
   Genes: 1715170_._3_._peg_._2173

4. alpha,alpha-Trehalose-6-phosphate phosphoglucohydrolase (rxn00606_c), EC 3.2.1.122, 3.2.1.93
   H2O + Trehalose 6-phosphate <=> D-Glucose + D-glucose-6-phosphate  (cytosol)
   Genes: 1715170_._3_._peg_._444 or 1715170_._3_._peg_._546

5. Maltodextrin glucosidase (maltotriose) (rxn05746_c), EC 2.4.1.8, 3.2.1.20
   H2O + Amylotriose <=> D-Glucose + Maltose  (cytosol)
   Genes: 1715170_._3_._peg_._335

6. alpha,alpha-Trehalose glucohydrolase (rxn00007_c), EC 3.2.1.28
   H2O + TRHL <=> 2 D-Glucose  (cytosol)
   Genes: 1715170_._3_._peg_._830

7. maltose glucohydrolase (rxn00022_c), EC 3.2.1.20
   H2O + Maltose => 2 D-Glucose  (cytosol)
   Genes: 1715170_._3_._peg_._335 or 1715170_._3_._peg_._548 or 1715170_._3_._peg_._317

8. beta-D-Glucose 1-phosphate 1,6-phosphomutase (rxn01967_c), EC 5.4.2.6
   beta-D-Glucose 1-phosphate <=> beta-D-Glucose 6-phosphate  (cytosol)
   Genes: 1715170_._3_._peg_._2172 or 1715170_._3_._peg_._2172

9. cellobiose glucohydrolase (rxn00020_c), EC 3.2.1.21
   H2O + CELB => 2 beta-D-Glucose  (cytosol)
   Genes: 1715170_._3_._peg_._2850 or 1715170_._3_._peg_._497

10. 3-phospho-D-glyceroyl-phosphate:alpha-D-glucose-1-phosphate 6-phosphotransferase (rxn01215_c), EC 2.7.1.106
   H+ + Glucose-1-phosphate + 1,3-Bisphospho-D-glycerate <=> 3-Phosphoglycerate + alpha-D-glucose-1,6-biphosphate  (cytosol)
   Genes: 1715170_._3_._peg_._1516

11. Maltose-6'-phosphate 6-phosphoglucohydrolase (rxn00607_c), EC 3.2.1.122
   H2O + maltose-6-phosphate => D-Glucose + D-glucose-6-phosphate  (cytosol)
   Genes: 1715170_._3_._peg_._353

12. cellobiose glucohydrolase (rxn00222_c), EC 3.2.1.21, 3.2.1.74
   H2O + CELB => 2 D-Glucose  (cytosol)
   Genes: 1715170_._3_._peg_._2850 or 1715170_._3_._peg_._497